bin_013 (David-Lee86/min-com-choc): selenate reduction
Organism: an organism or community that the file does not name
5 reactions and 2 genes.

1. ATP:sulfate adenylyltransferase (RXN-12720)
   selenate + ATP + H+ -> adenosine 5'-phosphoselenate + diphosphate  (cytosol)
   Genes: (bin_013_contig14_13808_14716_-) or (bin_013_contig14_12367_13797_-)

2. RXN-12721
   adenosine 5'-phosphoselenate + 2 glutathione -> selenite + AMP + glutathione disulfide + 2 H+  (cytosol)

3. Painter reaction (RXN-12864)
   selenite + 4 glutathione + 2 H+ -> selenodiglutathione + glutathione disulfide + 3 H2O  (cytosol)

4. RXN-12865
   selenodiglutathione + NADPH + H+ -> glutathioselenol + glutathione + NADP+  (cytosol)

5. RXN-12867
   glutathioselenol + NADPH + H+ -> hydrogen selenide + glutathione + NADP+  (cytosol)

Genes: bin_013_contig14_13808_14716_-, bin_013_contig14_12367_13797_-